170187.11 (emmamglass/PATHGENN): Riboflavin metabolism
Organism: Streptococcus pneumoniae TIGR4
10 reactions and 15 genes.
The model file names no subsystems; reactions are grouped by the subsystem or pathway that their identifiers have in BiGG, VMH, KEGG or MetaCyc, so a group may be only a fragment of its pathway.
Gene identifiers with a prefix, such as bay:RBAM_004270, appear to be sequence matches in KEGG and can belong to other species.

1. 5-amino-6-(5-phosphoribitylamino)uracil phosphatase, EC 3.1.3.-, 3.1.3.104
   5-Amino-6--5-phosphoribitylaminouracil + H2O -> 4--1-D-Ribitylamino-5-aminouracil + Phosphate  (cytosol)
   Genes: bay:RBAM_004270 or pnp:IJ22_02920 or bmet:BMMGA3_09445 or ssah:HSISS4_00894 or erm:EYR00_04730 or vhl:BME96_13595 or spn:SP_0286 or bsn:BSn5_13635 or ege:EM595_1046

2. 5-amino-6-(D-ribitylamino)uracil butanedionetransferase, EC 2.5.1.78
   4--1-D-Ribitylamino-5-aminouracil + 3-4-dihydroxy-2-butanone4-phosphate -> 6-7-Dimethyl-8--1-D-ribityllumazine + 2 H2O + Phosphate + H+  (cytosol)
   Genes: spn:SP_0175

3. 6,7-Dimethyl-8-(1-D-ribityl)lumazine:6,7-dimethyl-8-(1-D-ribityl), EC 2.5.1.9
   H+ + 2 6-7-Dimethyl-8--1-D-ribityllumazine -> Riboflavin + 4--1-D-Ribitylamino-5-aminouracil  (cytosol)
   Genes: spn:SP_0177

4. ATP:riboflavin 5'-phosphotransferase, EC 2.7.1.26
   Riboflavin + ATP <-> FMN + ADP  (cytosol)
   Genes: sbr:SY1_23010 or spn:SP_1110

5. ATP:FMN adenylyltransferase, EC 2.7.7.2
   ATP + FMN -> FAD + PPi  (cytosol)
   Genes: sbr:SY1_23010 or spn:SP_1110

6. Fmn Hydrolase, EC 3.1.3.-, 3.1.3.102, 3.1.3.2
   H2O + FMN -> Phosphate + H+ + Riboflavin  (cytosol)
   Genes: ssah:HSISS4_00894 or erm:EYR00_04730 or ege:EM595_1046

7. 3,4-Dihydroxy-2-butanone 4-phosphate synthase, EC 4.1.99.12
   D-Ribulose5-phosphate -> 3-4-dihydroxy-2-butanone4-phosphate + Formate + H+  (cytosol)
   Genes: spn:SP_0176

8. GTP 7,8-8,9-dihydrolase (diphosphate-forming), EC 3.5.4.25
   3 H2O + GTP -> 2,5-Diamino-6-(5'-phosphoribosylamino)-4-pyrimidineone + PPi + Formate + 3 H+  (cytosol)
   Genes: spn:SP_0176

9. 2,5-Diamino-6-hydroxy-4-(5-phosphoribosylamino)-pyrimidine 2-aminohydrolase, EC 3.5.4.26
   H2O + H+ + 2,5-Diamino-6-(5'-phosphoribosylamino)-4-pyrimidineone -> 5-Amino-6--5-phosphoribosylaminouracil + NH3  (cytosol)
   Genes: spn:SP_0178

10. 5-Amino-6-(5-Phosphoribitylamino)Uracil:Nadp+ 1'-Oxidoreductase, EC 1.1.1.193
   NADP + 5-Amino-6--5-phosphoribitylaminouracil <-> NADPH + H+ + 5-Amino-6--5-phosphoribosylaminouracil  (cytosol)
   Genes: spn:SP_0178